Lu2021-Genome scale metabolic models for yeast species of clade Pichiaceae (rpazuki/Organisms-Of-Interest): Pyrimidine metabolism
Organism: an organism or community that the file does not name
53 reactions and 23 genes.

1. ATPase, cytosolic, EC 3.6.1.5, 3.6.3.6
   ATP [cytoplasm] + H2O [cytoplasm] -> ADP [cytoplasm] + H+ [extracellular] + phosphate [cytoplasm]
   Genes: YER005W [Komagataella_pastoris@Seq_2552]
   Evidence: PMID 10409709

2. carbamoyl-phosphate synthase (glutamine-hydrolysing), EC 2.1.3.2, 6.3.5.5
   2 ATP + bicarbonate + H2O + L-glutamine -> 2 ADP + carbamoyl phosphate + 2 H+ + L-glutamate + phosphate  (cytoplasm)
   Genes: (YJL130C [Komagataella_pastoris@Seq_1401] and YOR303W [Komagataella_pastoris@Seq_1328]) or (YJL130C [Komagataella_pastoris@Seq_2445] and YOR303W [Komagataella_pastoris@Seq_1328])

3. aspartate carbamoyltransferase, EC 2.1.3.2, 6.3.5.5
   carbamoyl phosphate + L-aspartate -> H+ + N-carbamoyl-L-aspartate + phosphate  (cytoplasm)
   Genes: YJL130C [Komagataella_pastoris@Seq_1401] or YJL130C [Komagataella_pastoris@Seq_2445]

4. dihydroorotase, EC 3.5.2.3
   (S)-dihydroorotate + H2O <-> H+ + N-carbamoyl-L-aspartate  (cytoplasm)
   Genes: YLR420W [Komagataella_pastoris@Seq_142]
   Evidence: PMID 2897615

5. cytidine deaminase, EC 3.5.4.5
   cytidine + H+ + H2O -> ammonium + uridine  (cytoplasm)
   Genes: YLR245C [Komagataella_pastoris@Seq_2983]

6. uridine kinase (ATP:uridine), EC 2.7.1.48
   ATP + uridine -> ADP + H+ + UMP  (cytoplasm)
   Genes: YDR020C [Komagataella_pastoris@Seq_3834] or YNR012W [Komagataella_pastoris@Seq_117]

7. UMP kinase, EC 2.7.4.14
   ATP + UMP -> ADP + UDP  (cytoplasm)
   Genes: YKL024C [Komagataella_pastoris@Seq_4345]

8. uridine kinase (GTP:uridine), EC 2.7.1.48
   GTP + uridine -> GDP + H+ + UMP  (cytoplasm)
   Genes: YDR020C [Komagataella_pastoris@Seq_3834] or YNR012W [Komagataella_pastoris@Seq_117]

9. cytidine kinase (GTP), EC 2.7.1.48
   cytidine + GTP -> CMP + GDP + H+  (cytoplasm)
   Genes: YNR012W [Komagataella_pastoris@Seq_117]

10. cytosine deaminase, EC 3.5.4.1
   cytosine + H+ + H2O -> ammonium + uracil  (cytoplasm)
   Genes: YPR062W [Komagataella_pastoris@Seq_1499]

11. uracil phosphoribosyltransferase, EC 2.4.2.9
   PRPP + uracil -> diphosphate + UMP  (cytoplasm)
   Genes: YHR128W [Komagataella_pastoris@Seq_1846]

12. dCMP deaminase, EC 3.5.4.12
   dCMP + H+ + H2O <-> ammonium + dUMP  (cytoplasm)
   Genes: YHR144C [Komagataella_pastoris@Seq_470]

13. thymidylate synthase, EC 2.1.1.45
   5,10-methylenetetrahydrofolate + dUMP -> dihydrofolic acid + dTMP  (cytoplasm)
   Genes: YOR074C [Komagataella_pastoris@Seq_4611]

14. dTMP kinase, EC 2.7.4.9
   ATP + dTMP -> ADP + dTDP  (cytoplasm)
   Genes: YJR057W [Komagataella_pastoris@Seq_4188]

15. nucleoside diphosphate kinase, EC 2.7.4.6
   ATP + dTDP -> ADP + dTTP  (cytoplasm)
   Genes: YKL067W [Komagataella_pastoris@Seq_1119]

16. uridylate kinase (dUMP), EC 2.7.4.14
   ATP + dUMP -> ADP + dUDP  (cytoplasm)
   Genes: YKL024C [Komagataella_pastoris@Seq_4345]

17. nucleoside diphosphate kinase, EC 2.7.4.6
   ATP + dUDP <-> ADP + dUTP  (cytoplasm)
   Genes: YKL067W [Komagataella_pastoris@Seq_1119]

18. deoxycytidine deaminase, EC 3.5.4.5
   deoxycytidine + H+ + H2O -> 2'-deoxyuridine + ammonium  (cytoplasm)
   Genes: YLR245C [Komagataella_pastoris@Seq_2983]

19. L-allo-threonine dehydrogenase, EC 1.1.1.381
   L-allothreonine + NADP(+) <-> H+ + L-2-amino-3-oxobutanoate + NADPH  (cytoplasm)
   Genes: YMR226C [Komagataella_pastoris@Seq_2447]
   Evidence: PMID 12535615

20. L-serine dehydrogenase, EC 1.1.1.381
   L-serine + NADP(+) -> H+ + L-alpha-formylglycine + NADPH  (cytoplasm)
   Genes: YMR226C [Komagataella_pastoris@Seq_2447]
   Evidence: PMID 12535615

21. nucleoside diphosphatase, EC 3.6.1.5
   ADP + H2O -> AMP + H+ + phosphate  (cytoplasm)
   Genes: YER005W [Komagataella_pastoris@Seq_2552]
   Evidence: PMID 10409709

22. nucleoside diphosphatase, EC 3.6.1.5
   GDP + H2O -> GMP + H+ + phosphate  (cytoplasm)
   Genes: YER005W [Komagataella_pastoris@Seq_2552]
   Evidence: PMID 10409709

23. nucleoside diphosphatase, EC 3.6.1.5
   H2O + UDP -> H+ + phosphate + UMP  (cytoplasm)
   Genes: YER005W [Komagataella_pastoris@Seq_2552]
   Evidence: PMID 10409709

24. nucleoside diphosphate kinase, EC 2.7.4.6
   ATP + GDP -> ADP + GTP  (cytoplasm)
   Genes: YKL067W [Komagataella_pastoris@Seq_1119]

25. nucleoside diphosphate kinase, EC 2.7.4.6
   ATP + dIDP <-> ADP + dITP  (cytoplasm)
   Genes: YKL067W [Komagataella_pastoris@Seq_1119]

26. nucleoside triphosphatase, EC 3.6.1.5
   GTP + H2O -> GDP + H+ + phosphate  (cytoplasm)
   Genes: YER005W [Komagataella_pastoris@Seq_2552] or YLL001W [Komagataella_pastoris@Seq_3371] or YAL035W [Komagataella_pastoris@Seq_3936] or YLL001W [Komagataella_pastoris@Seq_489]
   Evidence: PMID 10409709

27. nucleoside-diphosphate kinase (ATP:UDP), EC 2.7.4.6
   ATP + UDP -> ADP + UTP  (cytoplasm)
   Genes: YKL067W [Komagataella_pastoris@Seq_1119]

28. CTP synthase (glutamine), EC 6.3.4.2
   ATP + H2O + L-glutamine + UTP -> ADP + CTP + 2 H+ + L-glutamate + phosphate  (cytoplasm)
   Genes: YBL039C [Komagataella_pastoris@Seq_163]

29. nucleoside triphosphatase, EC 3.6.1.5
   CTP + H2O -> CDP + H+ + phosphate  (cytoplasm)
   Genes: YER005W [Komagataella_pastoris@Seq_2552]

30. nucleoside diphosphatase, EC 3.6.1.5
   CDP + H2O -> CMP + H+ + phosphate  (cytoplasm)
   Genes: YER005W [Komagataella_pastoris@Seq_2552]

31. nucleoside diphosphate kinase, EC 2.7.4.6
   ATP + CDP -> ADP + CTP  (cytoplasm)
   Genes: YKL067W [Komagataella_pastoris@Seq_1119]

32. ribonucleotide reductase, EC 1.17.4.1
   CDP + TRX1 -> dCDP + H2O + TRX1 disulphide  (cytoplasm)
   Genes: YER070W [Komagataella_pastoris@Seq_3695] or YER070W [Komagataella_pastoris@Seq_4379] or YJL026W [Komagataella_pastoris@Seq_4796]

33. nucleoside diphosphate kinase, EC 2.7.4.6
   ATP + dCDP -> ADP + dCTP  (cytoplasm)
   Genes: YKL067W [Komagataella_pastoris@Seq_1119]

34. dCTP deaminase, EC 3.5.4.12
   dCTP + H+ + H2O -> ammonium + dUTP  (cytoplasm)
   Genes: YHR144C [Komagataella_pastoris@Seq_470]

35. CTP synthase (NH3), EC 6.3.4.2
   ammonium + ATP + UTP -> ADP + CTP + 2 H+ + phosphate  (cytoplasm)
   Genes: YBL039C [Komagataella_pastoris@Seq_163]

36. nucleoside triphosphatase, EC 3.6.1.5
   H2O + UTP -> H+ + phosphate + UDP  (cytoplasm)
   Genes: YER005W [Komagataella_pastoris@Seq_2552]
   Evidence: PMID 10409709

37. orotidine-5'-phosphate decarboxylase, EC 4.1.1.23
   H+ + orotidine 5'-(dihydrogen phosphate) -> carbon dioxide + UMP  (cytoplasm)
   Genes: YEL021W [Komagataella_pastoris@Seq_2488]

38. purine-nucleoside phosphorylase, EC 2.4.2.1, 2.4.2.28, 3.2.2.3
   nicotinamide ribose + phosphate -> alpha-D-ribose 1-phosphate(2-) + H+ + nicotinamide  (cytoplasm)
   Genes: YLR017W [Komagataella_pastoris@Seq_2179] and YLR209C [Komagataella_pastoris@Seq_1663]
   Evidence: PMID 17482543

39. guanosine phosphorylase, EC 2.4.2.1
   guanosine + phosphate <-> alpha-D-ribose 1-phosphate(2-) + guanine  (cytoplasm)
   Genes: YLR209C [Komagataella_pastoris@Seq_1663]
   Evidence: PMID 23670538

40. inosine phosphorylase, EC 2.4.2.1
   inosine + phosphate <-> alpha-D-ribose 1-phosphate(2-) + hypoxanthine  (cytoplasm)
   Genes: YLR209C [Komagataella_pastoris@Seq_1663]
   Evidence: PMID 23670538

41. guanosine phosphorylase, EC 2.4.2.1
   guanosine + phosphate <-> alpha-D-ribose 1-phosphate(2-) + guanine  (mitochondrion)
   Genes: YLR209C [Komagataella_pastoris@Seq_1663]
   Evidence: PMID 23670538

42. ribonucleotide reductase, EC 1.17.4.1
   ADP + TRX1 -> dADP + H2O + TRX1 disulphide  (cytoplasm)
   Genes: YER070W [Komagataella_pastoris@Seq_3695] or YER070W [Komagataella_pastoris@Seq_4379] or YJL026W [Komagataella_pastoris@Seq_4796]

43. nucleoside diphosphate kinase, EC 2.7.4.6
   ATP + dADP -> ADP + dATP  (cytoplasm)
   Genes: YKL067W [Komagataella_pastoris@Seq_1119]

44. ribonucleotide reductase, EC 1.17.4.1
   ADP + TRX1 -> dADP + H2O + TRX1 disulphide  (nucleus)
   Genes: YER070W [Komagataella_pastoris@Seq_3695] or YER070W [Komagataella_pastoris@Seq_4379] or YJL026W [Komagataella_pastoris@Seq_4796]

45. ribonucleotide reductase, EC 1.17.4.1
   CDP + TRX1 -> dCDP + H2O + TRX1 disulphide  (nucleus)
   Genes: YER070W [Komagataella_pastoris@Seq_3695] or YER070W [Komagataella_pastoris@Seq_4379] or YJL026W [Komagataella_pastoris@Seq_4796]

46. ribonucleotide reductase, EC 1.17.4.1
   GDP + TRX1 -> dGDP + H2O + TRX1 disulphide  (cytoplasm)
   Genes: YER070W [Komagataella_pastoris@Seq_3695] or YER070W [Komagataella_pastoris@Seq_4379] or YJL026W [Komagataella_pastoris@Seq_4796]

47. nucleoside diphosphate kinase, EC 2.7.4.6
   ATP + dGDP -> ADP + dGTP  (cytoplasm)
   Genes: YKL067W [Komagataella_pastoris@Seq_1119]

48. ribonucleotide reductase, EC 1.17.4.1
   GDP + TRX1 -> dGDP + H2O + TRX1 disulphide  (nucleus)
   Genes: YER070W [Komagataella_pastoris@Seq_3695] or YER070W [Komagataella_pastoris@Seq_4379] or YJL026W [Komagataella_pastoris@Seq_4796]

49. UMP kinase, EC 2.7.4.14
   ATP + UMP -> ADP + UDP  (nucleus)
   Genes: YKL024C [Komagataella_pastoris@Seq_4345]

50. uridylate kinase (dUMP), EC 2.7.4.14
   ATP + dUMP -> ADP + dUDP  (nucleus)
   Genes: YKL024C [Komagataella_pastoris@Seq_4345]

51. nucleoside diphosphatase, EC 3.6.1.5
   H2O + IDP -> H+ + IMP + phosphate  (cytoplasm)
   Genes: YER005W [Komagataella_pastoris@Seq_2552]

52. nucleoside diphosphate kinase, EC 2.7.4.6
   ATP + IDP -> ADP + ITP  (cytoplasm)
   Genes: YKL067W [Komagataella_pastoris@Seq_1119]

53. nucleoside triphosphatase, EC 3.6.1.5
   H2O + ITP -> H+ + IDP + phosphate  (cytoplasm)
   Genes: YER005W [Komagataella_pastoris@Seq_2552]